Cardiolipin Biosynthesis CL(12:0/16:1(11Z)/16:1(9Z)/22:1(9Z)) (SMP0006520, PW007318)

Organism: Saccharomyces cerevisiae
Category: Metabolite Pathway / Metabolic

Description:
The biosynthesis of cardiolipin (CL) begins in the endoplasmic reticulum. Glycerone phosphate interacts with an NADPH resulting in the release of NADP and glycerol 3-phosphate. Glycerol 3-phosphate reacts with glycerol-3-phosphate O-acyltransferase resulting in the release of 1-acyl-sn-glycerol 3-phosphate (lysophosphatidic acid or LysoPA). The resulting compound reacts with an acyl-CoA via lysophosphatidate acyltransferase, resulting in the release of a phosphatidic acid (PA or 1,2-diacyl-sn-glycerol 3-phosphate). Phosphatidic acid is transported to the mitochondrial outer membrane. Once in, it gets transported into the mitochondrial inner membrane. The phosphatidic acid reacts with cytidine triphosphate through a phosphatidate cytidyltransferase resulting in the release of a CDP-diacylglycerol (CDP-DG). The resulting compound reacts with a glycerol 3-phosphate through a CDP-diacylglycerol-glycerol-3-phosphate 3-phosphatidyltransferase resulting in the release of cytidine monophosphate and phosphatidylglycerophosphate (PGP). PGP reacts with phosphatidylglycerophosphatase GEP4 resulting in the release of phosphatidylglycerol (PG). PG reacts with a CDP-DG through a cardiolipin synthase resulting in the release of CL and cytidine monophosphate. Cardiolipin remodelling begins with the removal of an acyl chain to form 1-monolysocardiolipin (1-MLCL) via the lipase Cld1p. This is followed by the enzyme Taz1p transferring an acyl chain from a phospholipid (e.g. phosphatidylcholine) to reform cardiolipin.

Steps:
1. Hydrogen Ion + Glycerone phosphate + NADPH => NADP + Glycerol 3-phosphate
2. (2E)-Hexadecenoyl-CoA + Glycerol 3-phosphate => Coenzyme A + 1-palmitoylglycerol 3-phosphate; catalysed by Glycerol-3-phosphate O-acyltransferase (GPT2, SCT1)
3. Palmityl-CoA + 1-palmitoylglycerol 3-phosphate => Coenzyme A + PA(12:0/16:1(11Z)); catalysed by oleoyl-CoA: lysophosphatidate acyltransferase (LOA1, ALE1, TGL4, SLC1, TGL5)
4. Transport: PA(12:0/16:1(11Z)) [Mitochondrial Outer Membrane] => PA(12:0/16:1(11Z)) [Inner Membrane]; transporter: Ups1/Mdm35p heterodimer (UPS1, MDM35)
5. Transport: PA(12:0/16:1(11Z)) [Endoplasmic Reticulum] => PA(12:0/16:1(11Z)) [Mitochondrial Outer Membrane]; transporter: ERMES COMPLEX (MMM1, MDM12, MDM10, MDM34)
6. Cytidine triphosphate + Hydrogen Ion + PA(12:0/16:1(11Z)) => Pyrophosphate + CDP-DG(12:0/16:1(11Z)); catalysed by Phosphatidate cytidylyltransferase (CDS1, TAM41); EC 2.7.7.41
7. Glycerol 3-phosphate + CDP-DG(12:0/16:1(11Z)) => Cytidine monophosphate + PGP(16:0/16:0) + Hydrogen Ion; catalysed by CDP-diacylglycerol--glycerol-3-phosphate 3-phosphatidyltransferase (PGS1); EC 2.7.8.5
8. Water + PGP(16:0/16:0) => PG(16:0/16:0) + Phosphate; catalysed by Phosphatidylglycerophosphatase GEP4, mitochondrial (GEP4); EC 3.1.3.27
9. PG(16:0/16:0) + CDP-DG(16:1(9Z)/22:1(9Z)) => Cytidine monophosphate + CL(12:0/16:1(11Z)/16:1(9Z)/22:1(9Z)) + Hydrogen Ion; catalysed by Cardiolipin synthase (CMP-forming) (CRD1); EC 2.7.8.41
10. CL(12:0/16:1(11Z)/16:1(9Z)/22:1(9Z)) => CL(12:0/16:1(11Z)/16:1(9Z)/22:1(9Z)) (the change is not specified)
11. CL(12:0/16:1(11Z)/16:1(9Z)/22:1(9Z)) => 1-MLCL(0:0/16:0/16:0/16:0); catalysed by lipase Cldp1 (CENPK1137D_3078)
12. 1-MLCL(0:0/16:0/16:0/16:0) => 2-MLCL(16:0/16:0/16:0/0:0)
13. 2-MLCL(16:0/16:0/16:0/0:0) => 2-MLCL(16:0/16:0/16:0/0:0) (the change is not specified)
14. 2-MLCL(16:0/16:0/16:0/0:0) => CL(12:0/16:1(11Z)/16:1(9Z)/22:1(9Z)); catalysed by transacylase Taz1p (CENPK1137D_1833)

Proteins:
Glycerol-3-phosphate O-acyltransferase 2 (GPT2, P36148); Glycerol-3-phosphate O-acyltransferase 1 (SCT1, P32784); acyl-CoA:lyso-phospholipid acyltransferase (ALE1, Q08548); Probable 1-acyl-sn-glycerol-3-phosphate acyltransferase (SLC1, P33333); Lipase 4 (TGL4, P36165); Lysophosphatidic acid:oleoyl-CoA acyltransferase 1 (LOA1, Q06508); Lipase 5 (TGL5, Q12043); CDP-diacylglycerol--glycerol-3-phosphate 3-phosphatidyltransferase (PGS1, P25578); Phosphatidate cytidylyltransferase, mitochondrial (TAM41, P53230); Phosphatidylglycerophosphatase GEP4, mitochondrial (GEP4, P38812); Protein UPS1, mitochondrial (UPS1, Q05776); Mitochondrial distribution and morphology protein 34 (MDM34, P53083); Phosphatidate cytidylyltransferase (CDS1, P38221); Mitochondrial distribution and morphology protein 35 (MDM35, O60200); Maintenance of mitochondrial morphology protein 1 (MMM1, P41800); Mitochondrial distribution and morphology protein 10 (MDM10, P18409); Mitochondrial distribution and morphology protein 12 (MDM12, Q92328); Cardiolipin synthase (CMP-forming) (CRD1, Q07560); lipase Cldp1 (CENPK1137D_3078, N1P9W4); transacylase Taz1p (CENPK1137D_1833, N1NWI7)

Metabolites:
(2E)-Hexadecenoyl-CoA; 1-MLCL(0:0/16:0/16:0/16:0); 1-palmitoylglycerol 3-phosphate; 2-MLCL(16:0/16:0/16:0/0:0); CDP-DG(12:0/16:1(11Z)); CDP-DG(16:1(9Z)/22:1(9Z)); CL(12:0/16:1(11Z)/16:1(9Z)/22:1(9Z)); Coenzyme A; Cytidine monophosphate; Cytidine triphosphate; Glycerol 3-phosphate; Glycerone phosphate; Hydrogen Ion; NADP; NADPH; PA(12:0/16:1(11Z)); PG(16:0/16:0); PGP(16:0/16:0); Palmityl-CoA; Phosphate; Pyrophosphate; Water

References:
PMID 8196651, PMID 7961476, PMID 15210723, PMID 7476212, PMID 8789261, PMID 9169874, PMID 11544256, PMID 8196765, PMID 24374639, PMID 7608137, PMID 1332308, PMID 8972579, PMID 8203164